Pathway: Microbial metabolism in diverse environments - Bacillus anthracis A0248 (part 2 of 2)
KEGG pathway bai01120
Organism: Bacillus anthracis A0248 (Prokaryotes > Bacteria > Bacilli > Bacillus)
Genes are placed on KEGG's reference pathway by orthology. The organism may not use every step.

## Further reactions
* Pyruvate <=> Acetyl-CoA. Pyruvate + CoA + NAD+ <=> Acetyl-CoA + CO2 + NADH + H+ (R00209, EC 1.2.1.104). Catalysed by pyruvate dehydrogenase E1 component subunit alpha: pdhA (BAA_4207); pyruvate dehydrogenase E1 component subunit beta: pdhB (BAA_4206); dihydrolipoyl dehydrogenase: acoL (BAA_2836), pdhD (BAA_4204), bfmbC (BAA_4404); pyruvate dehydrogenase E2 component (dihydrolipoyllysine-residue acetyltransferase): acoC (BAA_2837), pdhC (BAA_4205).
* Pyruvate <=> Acetyl-CoA. Acetyl-CoA + Formate <=> CoA + Pyruvate (R00212, EC 2.3.1.54). Catalysed by formate C-acetyltransferase: pfl (BAA_0570).
* Succinate semialdehyde <=> Succinate. Succinate semialdehyde + NAD+ + H2O <=> Succinate + NADH + H+ (R00713, EC 1.2.1.16). Catalysed by succinate-semialdehyde dehydrogenase / glutarate-semialdehyde dehydrogenase: gabD.
* Succinate semialdehyde <=> Succinate. Succinate semialdehyde + NADP+ + H2O <=> Succinate + NADPH + H+ (R00714, EC 1.2.1.16, 1.2.1.79). Catalysed by succinate-semialdehyde dehydrogenase / glutarate-semialdehyde dehydrogenase: gabD.
* (S)-3-Hydroxybutanoyl-CoA <=> Acetoacetyl-CoA. (S)-3-Hydroxybutanoyl-CoA + NADP+ <=> Acetoacetyl-CoA + NADPH + H+ (R01976, EC 1.1.1.157). Catalysed by 3-hydroxybutyryl-CoA dehydrogenase: BAA_5613.
* L-Glutamate <=> L-Glutamine. 2 L-Glutamate + NADP+ <=> L-Glutamine + 2-Oxoglutarate + NADPH + H+ (R00114, EC 1.4.1.13). Catalysed by glutamate synthase (NADPH) large chain: BAA_0592.
* L-Glutamate <=> 2-Oxoglutarate. L-Glutamate + NAD+ + H2O <=> 2-Oxoglutarate + Ammonia + NADH + H+ (R00243, EC 1.4.1.2). Catalysed by glutamate dehydrogenase: gudB (BAA_1581).
* 2-Oxoglutarate <=> Succinyl-CoA. 2-Oxoglutarate + CoA + NAD+ <=> Succinyl-CoA + CO2 + NADH + H+ (R08549, EC 1.2.1.105). Catalysed by 2-oxoglutarate dehydrogenase E1 component: odhA (BAA_1344); dihydrolipoyl dehydrogenase: acoL, pdhD, bfmbC; 2-oxoglutarate dehydrogenase E2 component (dihydrolipoamide succinyltransferase): odhB (BAA_1343).
* 4-Aminobutanoate <=> Succinate semialdehyde. 4-Aminobutanoate + 2-Oxoglutarate <=> Succinate semialdehyde + L-Glutamate (R01648, EC 2.6.1.19). Catalysed by 4-aminobutyrate aminotransferase / (S)-3-amino-2-methylpropionate transaminase / 5-aminovalerate transaminase: gabT.
* L-Glutamyl-tRNA(Glu) <=> (S)-4-Amino-5-oxopentanoate. L-Glutamyl-tRNA(Glu) + NADPH + H+ <=> (S)-4-Amino-5-oxopentanoate + tRNA(Glu) + NADP+ (R04109, EC 1.2.1.70). Catalysed by glutamyl-tRNA reductase: hemA (BAA_4716).
* (S)-4-Amino-5-oxopentanoate <=> 5-Aminolevulinate. 5-Aminolevulinate <=> (S)-4-Amino-5-oxopentanoate (R02272, EC 5.4.3.8). Catalysed by glutamate-1-semialdehyde 2,1-aminomutase: hemL1 (BAA_0593), hemL2 (BAA_4711).
* 5-Aminolevulinate <=> Porphobilinogen. 2 5-Aminolevulinate <=> Porphobilinogen + 2 H2O (R00036, EC 4.2.1.24). Catalysed by porphobilinogen synthase: hemB (BAA_4712).
* Porphobilinogen <=> Hydroxymethylbilane. 4 Porphobilinogen + H2O <=> Hydroxymethylbilane + 4 Ammonia (R00084, EC 2.5.1.61). Catalysed by hydroxymethylbilane synthase: hemC (BAA_4714).
* Hydroxymethylbilane <=> Uroporphyrinogen III. Hydroxymethylbilane <=> Uroporphyrinogen III + H2O (R03165, EC 4.2.1.75). Catalysed by uroporphyrinogen-III synthase: hemD (BAA_4713); uroporphyrinogen III methyltransferase / synthase: BAA_2209.
* Uroporphyrinogen III <=> Precorrin 2. 2 S-Adenosyl-L-methionine + Uroporphyrinogen III <=> 2 S-Adenosyl-L-homocysteine + Precorrin 2 (R03194, EC 2.1.1.107). Catalysed by uroporphyrin-III C-methyltransferase: cysG (BAA_1515); uroporphyrinogen III methyltransferase / synthase: BAA_2209.
* Isocitrate <=> Glyoxylate. Isocitrate <=> Succinate + Glyoxylate (R00479, EC 4.1.3.1). Catalysed by isocitrate/methylisocitrate lyase: aceA.
* 3-Phospho-D-glycerate <=> 3-Phosphonooxypyruvate. 3-Phospho-D-glycerate + NAD+ <=> 3-Phosphonooxypyruvate + NADH + H+ (R01513, EC 1.1.1.95). Catalysed by D-3-phosphoglycerate dehydrogenase / 2-oxoglutarate reductase: BAA_3355.
* D-Glyceraldehyde 3-phosphate <=> 3-Phospho-D-glycerate. D-Glyceraldehyde 3-phosphate + NADP+ + H2O <=> 3-Phospho-D-glycerate + NADPH + H+ (R01058, EC 1.2.1.9). Catalysed by glyceraldehyde-3-phosphate dehydrogenase (NADP+): gapN (BAA_0957).
* Glycerone phosphate <=> Methylglyoxal. Glycerone phosphate <=> Methylglyoxal + Orthophosphate (R01016, EC 4.2.3.3). Catalysed by methylglyoxal synthase: mgsA (BAA_1623).
* D-Ribose 5-phosphate <=> 5-Phospho-alpha-D-ribose 1-diphosphate. ATP + D-Ribose 5-phosphate <=> AMP + 5-Phospho-alpha-D-ribose 1-diphosphate (R01049, EC 2.7.6.1). Catalysed by ribose-phosphate pyrophosphokinase: prsA (BAA_0060).
* D-Lysine <=> 6-Amino-2-oxohexanoate. D-Lysine + 2-Oxo acid <=> 6-Amino-2-oxohexanoate + D-Amino acid (R02851, EC 2.6.1.21). Catalysed by D-alanine transaminase: dat1 (BAA_2318), dat2 (BAA_5498).
* L-Serine <=> O-Acetyl-L-serine. L-Serine + Acetyl-CoA <=> O-Acetyl-L-serine + CoA (R00586, EC 2.3.1.30). Catalysed by serine O-acetyltransferase: cysE (BAA_0104).
* Hydrogen sulfide + O-Acetyl-L-serine <=> Acetate + L-Cysteine. O-Acetyl-L-serine + Hydrogen sulfide <=> L-Cysteine + Acetate (R00897, EC 2.5.1.47). Catalysed by cysteine synthase: cysK1 (BAA_0080), cysK2 (BAA_1902).
* L-Serine <=> 5,10-Methylenetetrahydromethanopterin. L-Serine + 5,6,7,8-Tetrahydromethanopterin <=> 5,10-Methylenetetrahydromethanopterin + Glycine + H2O (R09099, EC 2.1.2.1). Catalysed by glycine hydroxymethyltransferase: glyA.
* 2-Phospho-D-glycerate <=> 3-Phospho-D-glycerate (R01518, EC 5.4.2.11, 5.4.2.12). Catalysed by 2,3-bisphosphoglycerate-dependent phosphoglycerate mutase: BAA_1819, BAA_2142, gpm (BAA_2544), BAA_3901, BAA_5239; 2,3-bisphosphoglycerate-independent phosphoglycerate mutase: gpmI (BAA_5395).
* alpha-D-Glucose 6-phosphate <=> beta-D-Fructose 6-phosphate (R02740, EC 5.3.1.9). Catalysed by glucose-6-phosphate isomerase: pgi.
* Homogentisate <=> 4-Maleylacetoacetate. Homogentisate + Oxygen <=> 4-Maleylacetoacetate (R02519, EC 1.13.11.5). Catalysed by homogentisate 1,2-dioxygenase: BAA_0269.
* Formate <=> CO2. Formate + NAD+ <=> H+ + CO2 + NADH (R00519, EC 1.17.1.9). Catalysed by formate dehydrogenase major subunit: BAA_0672, BAA_3657.
* 2,3-Dihydroxytoluene <=> 2-Hydroxy-6-keto-2,4-heptadienoate. 2,3-Dihydroxytoluene + Oxygen <=> 2-Hydroxy-6-keto-2,4-heptadienoate (R04089, EC 1.13.11.2). Catalysed by catechol 2,3-dioxygenase: BAA_3616.
* S-(Hydroxymethyl)glutathione <=> S-Formylglutathione. S-(Hydroxymethyl)glutathione + NAD+ <=> S-Formylglutathione + NADH + H+ (R06983, EC 1.1.1.284). Catalysed by S-(hydroxymethyl)glutathione dehydrogenase / alcohol dehydrogenase: BAA_3180.
* D-Gluconic acid <=> 6-Phospho-D-gluconate. ATP + D-Gluconic acid <=> ADP + 6-Phospho-D-gluconate (R01737, EC 2.7.1.12). Catalysed by gluconokinase: gntK (BAA_3462).
* D-Gluconic acid <=> 2-Keto-D-gluconic acid. D-Gluconic acid + NADP+ <=> 2-Keto-D-gluconic acid + NADPH + H+ (R01739, EC 1.1.1.215). Catalysed by glyoxylate/hydroxypyruvate/2-ketogluconate reductase: BAA_5171.
* L-Aspartate 4-semialdehyde <=> (2S,4S)-4-Hydroxy-2,3,4,5-tetrahydrodipicolinate. L-Aspartate 4-semialdehyde + Pyruvate <=> (2S,4S)-4-Hydroxy-2,3,4,5-tetrahydrodipicolinate + H2O (R10147, EC 4.3.3.7). Catalysed by 4-hydroxy-tetrahydrodipicolinate synthase: dapA1 (BAA_2894), dapA2 (BAA_3961).
* 3-Hydroxypimeloyl-CoA <=> 3-Oxopimeloyl-CoA. 3-Hydroxypimeloyl-CoA + NAD+ <=> 3-Oxopimeloyl-CoA + NADH + H+ (R05305, EC 1.1.1.35). Catalysed by 3-hydroxyacyl-CoA dehydrogenase: BAA_5281.
* 3-Oxopimeloyl-CoA <=> Glutaryl-CoA. 3-Oxopimeloyl-CoA + CoA <=> Glutaryl-CoA + Acetyl-CoA (R05586, EC 2.3.1.16). Catalysed by acetyl-CoA acyltransferase: BAA_5280.
* Ammonia <=> L-Glutamine. ATP + L-Glutamate + Ammonia <=> ADP + Orthophosphate + L-Glutamine (R00253, EC 6.3.1.2). Catalysed by glutamine synthetase: glnA (BAA_3856).
* Acrylic acid <=> Acrylamide. Acrylic acid + Ammonia <=> Acrylamide + H2O (R05551, EC 3.5.1.4). Catalysed by amidase: BAA_1991, BAA_2138, BAA_2656.
* 3'-Phosphoadenylyl sulfate <=> Adenylyl sulfate. 3'-Phosphoadenylyl sulfate + H2O <=> Adenylyl sulfate + Orthophosphate (R00508, EC 3.1.3.7). Catalysed by bifunctional oligoribonuclease and PAP phosphatase NrnA: BAA_4864.
* O-Succinyl-L-homoserine + Hydrogen sulfide <=> L-Homocysteine + Succinate (R01288, EC 2.5.1.48). Catalysed by cystathionine gamma-synthase: metI (BAA_4499).
* Hydrogen sulfide <=> Polysulfide. n Hydrogen sulfide + n Quinone <=> Polysulfide + n Hydroquinone (R10152, EC 1.8.5.4). Catalysed by sulfide:quinone oxidoreductase: BAA_2597.
* Thiosulfate <=> Sulfite. Thiosulfate + Cyanide ion <=> Sulfite + Thiocyanate (R01931, EC 2.8.1.1). Catalysed by thiosulfate/3-mercaptopyruvate sulfurtransferase: BAA_1668.
* D-Glucose 1-phosphate <=> UDP-glucose. UTP + D-Glucose 1-phosphate <=> Diphosphate + UDP-glucose (R00289, EC 2.7.7.9). Catalysed by UTP--glucose-1-phosphate uridylyltransferase: gtaB (BAA_5188), BAA_A0128.
* UDP-glucose <=> UDP-glucuronate. UDP-glucose + H2O + 2 NAD+ <=> UDP-glucuronate + 2 NADH + 2 H+ (R00286, EC 1.1.1.22). Catalysed by UDPglucose 6-dehydrogenase: ugd (BAA_5462), BAA_A0129.
* Ethanol <=> Acetaldehyde. Ethanol + NAD+ <=> Acetaldehyde + NADH + H+ (R00754, EC 1.1.1.1). Catalysed by alcohol dehydrogenase: BAA_2284, BAA_2648; S-(hydroxymethyl)glutathione dehydrogenase / alcohol dehydrogenase: BAA_3180; acetaldehyde dehydrogenase / alcohol dehydrogenase: BAA_4619; alcohol dehydrogenase, propanol-preferring: BAA_2330.
* D-Fructose 1-phosphate <=> Glycerone phosphate. D-Fructose 1-phosphate <=> Glycerone phosphate + D-Glyceraldehyde (R02568, EC 4.1.2.13). Catalysed by fructose-bisphosphate aldolase, class II: fba1, fba2.
* beta-D-Glucose <=> D-Glucono-1,5-lactone. beta-D-Glucose + NAD+ <=> D-Glucono-1,5-lactone + NADH + H+ (R01520, EC 1.1.1.47). Catalysed by glucose 1-dehydrogenase: gdH (BAA_4978).
* beta-D-Glucose <=> D-Glucono-1,5-lactone. beta-D-Glucose + NADP+ <=> D-Glucono-1,5-lactone + NADPH + H+ (R01521, EC 1.1.1.47). Catalysed by glucose 1-dehydrogenase: gdH.
* beta-D-Glucose <=> beta-D-Glucose 6-phosphate. ATP + beta-D-Glucose <=> ADP + beta-D-Glucose 6-phosphate (R01600, EC 2.7.1.2). Catalysed by glucokinase: glcK (BAA_4506).
* alpha-D-Glucose <=> alpha-D-Glucose 6-phosphate. ATP + alpha-D-Glucose <=> ADP + alpha-D-Glucose 6-phosphate (R01786, EC 2.7.1.2). Catalysed by glucokinase: glcK.
* D-Glucose 1-phosphate <=> alpha-D-Glucose 6-phosphate (R00959, EC 5.4.2.2). Catalysed by phosphoglucomutase: BAA_5189.
* Butanal <=> Butanoyl-CoA. Butanal + CoA + NAD+ <=> Butanoyl-CoA + NADH + H+ (R01172, EC 1.2.1.10). Catalysed by acetaldehyde dehydrogenase / alcohol dehydrogenase: BAA_4619.
* Butanoyl-CoA <=> Crotonoyl-CoA. Butanoyl-CoA + FAD <=> FADH2 + Crotonoyl-CoA (R01175, EC 1.3.8.1). Catalysed by butyryl-CoA dehydrogenase: BAA_5611.
* myo-Inositol <=> 2,4,6/3,5-Pentahydroxycyclohexanone. myo-Inositol + NAD+ <=> 2,4,6/3,5-Pentahydroxycyclohexanone + NADH + H+ (R01183, EC 1.1.1.18). Catalysed by myo-inositol 2-dehydrogenase / D-chiro-inositol 1-dehydrogenase: BAA_2567.
* 3D-3,5/4-Trihydroxycyclohexane-1,2-dione <=> 5-Deoxy-D-glucuronate. 3D-3,5/4-Trihydroxycyclohexane-1,2-dione + H2O <=> 5-Deoxy-D-glucuronate (R08603, EC 3.7.1.22). Catalysed by 3D-(3,5/4)-trihydroxycyclohexane-1,2-dione acylhydrolase (decyclizing): BAA_2571.
* 5-Deoxy-D-glucuronate <=> 2-Deoxy-5-keto-D-gluconic acid (R08503, EC 5.3.1.30). Catalysed by 5-deoxy-glucuronate isomerase: BAA_2575.
* 2-Deoxy-5-keto-D-gluconic acid <=> 2-Deoxy-5-keto-D-gluconic acid 6-phosphate. 2-Deoxy-5-keto-D-gluconic acid + ATP <=> 2-Deoxy-5-keto-D-gluconic acid 6-phosphate + ADP (R05661, EC 2.7.1.92). Catalysed by 5-dehydro-2-deoxygluconokinase: BAA_2568.
* L-Homoserine <=> O-Phospho-L-homoserine. ATP + L-Homoserine <=> ADP + O-Phospho-L-homoserine (R01771, EC 2.7.1.39). Catalysed by homoserine kinase: thrB (BAA_2038).
* O-Phospho-L-homoserine <=> L-Threonine. O-Phospho-L-homoserine + H2O <=> L-Threonine + Orthophosphate (R01466, EC 4.2.3.1). Catalysed by threonine synthase: thrC (BAA_2037).
* L-Homoserine <=> L-Aspartate 4-semialdehyde. L-Homoserine + NAD+ <=> L-Aspartate 4-semialdehyde + NADH + H+ (R01773, EC 1.1.1.3). Catalysed by homoserine dehydrogenase: hom1 (BAA_2036), BAA_2671, hom2 (BAA_5681).
* L-Homoserine <=> L-Aspartate 4-semialdehyde. L-Homoserine + NADP+ <=> L-Aspartate 4-semialdehyde + NADPH + H+ (R01775, EC 1.1.1.3). Catalysed by homoserine dehydrogenase: hom1, BAA_2671, hom2.
* L-Homoserine <=> O-Succinyl-L-homoserine. Succinyl-CoA + L-Homoserine <=> CoA + O-Succinyl-L-homoserine (R01777, EC 2.3.1.46). Catalysed by homoserine O-acetyltransferase/O-succinyltransferase: BAA_4994; homoserine O-succinyltransferase/O-acetyltransferase: metA (BAA_5682).
* (S)-Lactate <=> Pyruvate. (S)-Lactate + NAD+ <=> Pyruvate + NADH + H+ (R00703, EC 1.1.1.27). Catalysed by L-lactate dehydrogenase: ldh1 (BAA_1993), ldh2 (BAA_5136), ldh3 (BAA_5272).
* LL-2,6-Diaminoheptanedioate <=> meso-2,6-Diaminoheptanedioate (R02735, EC 5.1.1.7). Catalysed by diaminopimelate epimerase: dapF (BAA_5207).
* meso-2,6-Diaminoheptanedioate <=> L-Lysine. meso-2,6-Diaminoheptanedioate <=> L-Lysine + CO2 (R00451, EC 4.1.1.20). Catalysed by diaminopimelate decarboxylase: lysA (BAA_1507).
* L-Fuculose 1-phosphate <=> (S)-Lactaldehyde + Glycerone phosphate. L-Fuculose 1-phosphate <=> Glycerone phosphate + (S)-Lactaldehyde (R02262, EC 4.1.2.17). Catalysed by L-fuculose-phosphate aldolase: BAA_0405.
* D-Fructose <=> D-Fructose 1-phosphate. Protein N(pi)-phospho-L-histidine + D-Fructose <=> Protein histidine + D-Fructose 1-phosphate (R03232, EC 2.7.1.202). Catalysed by fructose PTS system EIIBC or EIIC component: BAA_3869.
* 2-Carboxy-2,5-dihydro-5-oxofuran-2-acetate <=> 2-Oxo-2,3-dihydrofuran-5-acetate. 2-Carboxy-2,5-dihydro-5-oxofuran-2-acetate <=> 2-Oxo-2,3-dihydrofuran-5-acetate + CO2 (R03470, EC 4.1.1.44). Catalysed by 4-carboxymuconolactone decarboxylase: BAA_2009.
* D-Allose 6-phosphate <=> D-Allulose 6-phosphate (R09030, EC 5.3.1.6). Catalysed by ribose 5-phosphate isomerase B: BAA_5588.
* 3-Hydroxy-3-(4-methylpent-3-en-1-yl)glutaryl-CoA <=> 7-Methyl-3-oxo-6-octenoyl-CoA. 3-Hydroxy-3-(4-methylpent-3-en-1-yl)glutaryl-CoA <=> 7-Methyl-3-oxo-6-octenoyl-CoA + Acetate (R08090, EC 4.1.3.4). Catalysed by hydroxymethylglutaryl-CoA lyase: mvaB (BAA_2609).
* 7-Methyl-3-oxo-6-octenoyl-CoA <=> 5-Methylhex-4-enoyl-CoA + Acetyl-CoA. 7-Methyl-3-oxo-6-octenoyl-CoA + CoA <=> 5-Methylhex-4-enoyl-CoA + Acetyl-CoA (R08091, EC 2.3.1.16). Catalysed by acetyl-CoA acyltransferase: BAA_5280.
* 5-Methyl-3-oxo-4-hexenoyl-CoA <=> 3-Methylcrotonyl-CoA. 5-Methyl-3-oxo-4-hexenoyl-CoA + CoA <=> 3-Methylcrotonyl-CoA + Acetyl-CoA (R08095, EC 2.3.1.16). Catalysed by acetyl-CoA acyltransferase: BAA_5280.
* 2-Aminoethylphosphonate <=> Phosphonoacetaldehyde. 2-Aminoethylphosphonate + Pyruvate <=> Phosphonoacetaldehyde + L-Alanine (R04152, EC 2.6.1.37). Catalysed by 2-aminoethylphosphonate-pyruvate transaminase: BAA_1408.
* O-Phospho-L-serine <=> 3-Phosphonooxypyruvate. O-Phospho-L-serine + 2-Oxoglutarate <=> 3-Phosphonooxypyruvate + L-Glutamate (R04173, EC 2.6.1.52). Catalysed by phosphoserine aminotransferase: serC (BAA_3356).
* 2,3,4,5-Tetrahydrodipicolinate <=> (2S,4S)-4-Hydroxy-2,3,4,5-tetrahydrodipicolinate. 2,3,4,5-Tetrahydrodipicolinate + NAD+ + H2O <=> (2S,4S)-4-Hydroxy-2,3,4,5-tetrahydrodipicolinate + NADH + H+ (R04198, EC 1.17.1.8). Catalysed by 4-hydroxy-tetrahydrodipicolinate reductase: dapB (BAA_1622).
* 2,3,4,5-Tetrahydrodipicolinate <=> (2S,4S)-4-Hydroxy-2,3,4,5-tetrahydrodipicolinate. 2,3,4,5-Tetrahydrodipicolinate + NADP+ + H2O <=> (2S,4S)-4-Hydroxy-2,3,4,5-tetrahydrodipicolinate + NADPH + H+ (R04199, EC 1.17.1.8). Catalysed by 4-hydroxy-tetrahydrodipicolinate reductase: dapB.
* N-Succinyl-LL-2,6-diaminoheptanedioate <=> N-Succinyl-2-L-amino-6-oxoheptanedioate. N-Succinyl-LL-2,6-diaminoheptanedioate + 2-Oxoglutarate <=> N-Succinyl-2-L-amino-6-oxoheptanedioate + L-Glutamate (R04475, EC 2.6.1.17). Catalysed by acetylornithine/N-succinyldiaminopimelate aminotransferase: BAA_3079, argD (BAA_4373).
* 3-Sulfocatechol <=> 2-Hydroxymuconate. 3-Sulfocatechol + Oxygen + H2O <=> 2-Hydroxymuconate + Sulfite (R07795, EC 1.13.11.2). Catalysed by catechol 2,3-dioxygenase: BAA_3616.
* Parathion <=> Paraoxon. Parathion + [Reduced NADPH---hemoprotein reductase] + Oxygen <=> Paraoxon + [Oxidized NADPH---hemoprotein reductase] + Sulfur + H2O (R05259, EC 1.14.14.1). Catalysed by cytochrome P450 / NADPH-cytochrome P450 reductase: cypD (BAA_3269).
* Chloroacetaldehyde <=> Chloroacetic acid. Chloroacetaldehyde + NAD+ + H2O <=> Chloroacetic acid + NADH + H+ (R05286, EC 1.2.1.3). Catalysed by aldehyde dehydrogenase (NAD+): BAA_1364, BAA_2893, dhaS.
* Chloroacetic acid <=> Glycolate. Chloroacetic acid + H2O <=> Glycolate + Hydrochloric acid (R05287, EC 3.8.1.2). Catalysed by 2-haloacid dehalogenase: BAA_3426, BAA_5686.
* trans-3-Chloro-2-propene-1-ol <=> trans-3-Chloroallyl aldehyde. trans-3-Chloro-2-propene-1-ol + NAD+ <=> trans-3-Chloroallyl aldehyde + NADH + H+ (R05233, EC 1.1.1.1). Catalysed by alcohol dehydrogenase: BAA_2284, BAA_2648; S-(hydroxymethyl)glutathione dehydrogenase / alcohol dehydrogenase: BAA_3180; acetaldehyde dehydrogenase / alcohol dehydrogenase: BAA_4619; alcohol dehydrogenase, propanol-preferring: BAA_2330.
* trans-3-Chloroallyl aldehyde <=> trans-3-Chloroacrylic acid. trans-3-Chloroallyl aldehyde + H2O <=> trans-3-Chloroacrylic acid + 2 H+ (R05237, EC 1.2.1.3). Catalysed by aldehyde dehydrogenase (NAD+): BAA_1364, BAA_2893, dhaS.
* cis-3-Chloro-2-propene-1-ol <=> cis-3-Chloroallyl aldehyde. cis-3-Chloro-2-propene-1-ol + NAD+ <=> cis-3-Chloroallyl aldehyde + NADH + H+ (R05234, EC 1.1.1.1). Catalysed by alcohol dehydrogenase: BAA_2284, BAA_2648; S-(hydroxymethyl)glutathione dehydrogenase / alcohol dehydrogenase: BAA_3180; acetaldehyde dehydrogenase / alcohol dehydrogenase: BAA_4619; alcohol dehydrogenase, propanol-preferring: BAA_2330.
* cis-3-Chloroallyl aldehyde <=> cis-3-Chloroacrylic acid. cis-3-Chloroallyl aldehyde + H2O <=> cis-3-Chloroacrylic acid + 2 H+ (R05238, EC 1.2.1.3). Catalysed by aldehyde dehydrogenase (NAD+): BAA_1364, BAA_2893, dhaS.
* 3-Vinylcatechol <=> 2-Hydroxy-6-oxoocta-2,4,7-trienoate. 3-Vinylcatechol + Oxygen <=> 2-Hydroxy-6-oxoocta-2,4,7-trienoate (R05404, EC 1.13.11.2). Catalysed by catechol 2,3-dioxygenase: BAA_3616.
* Benzoylacetyl-CoA <=> Benzoyl-CoA. Benzoylacetyl-CoA + CoA <=> Benzoyl-CoA + Acetyl-CoA (R05506, EC 2.3.1.16). Catalysed by acetyl-CoA acyltransferase: BAA_5280.
* 4-Chlorocatechol <=> 5-Chloro-2-hydroxymuconic semialdehyde. 4-Chlorocatechol + Oxygen <=> 5-Chloro-2-hydroxymuconic semialdehyde (R05406, EC 1.13.11.2). Catalysed by catechol 2,3-dioxygenase: BAA_3616.
* Ferulate <=> Feruloyl-CoA. Ferulate + CoA + ATP <=> Feruloyl-CoA + Products of ATP breakdown (R05744, EC 6.2.1.34). Catalysed by trans-feruloyl-CoA synthase: BAA_1998.
* 1-Hydroxymethylnaphthalene <=> 1-Naphthaldehyde. 1-Hydroxymethylnaphthalene + NAD+ <=> 1-Naphthaldehyde + NADH + H+ (R06917, EC 1.1.1.1). Catalysed by alcohol dehydrogenase: BAA_2284, BAA_2648; S-(hydroxymethyl)glutathione dehydrogenase / alcohol dehydrogenase: BAA_3180; acetaldehyde dehydrogenase / alcohol dehydrogenase: BAA_4619; alcohol dehydrogenase, propanol-preferring: BAA_2330.
* (2-Naphthyl)methanol <=> 2-Naphthaldehyde. (2-Naphthyl)methanol + NAD+ <=> 2-Naphthaldehyde + NADH + H+ (R06927, EC 1.1.1.1). Catalysed by alcohol dehydrogenase: BAA_2284, BAA_2648; S-(hydroxymethyl)glutathione dehydrogenase / alcohol dehydrogenase: BAA_3180; acetaldehyde dehydrogenase / alcohol dehydrogenase: BAA_4619; alcohol dehydrogenase, propanol-preferring: BAA_2330.
* 2-Phenylacetamide <=> Phenylacetic acid. 2-Phenylacetamide + H2O <=> Phenylacetic acid + Ammonia (R02540, EC 3.5.1.4). Catalysed by amidase: BAA_1991, BAA_2138, BAA_2656.
* 3-Hydroxy-5-oxohexanoate <=> 3-Hydroxy-5-oxohexanoyl-CoA. 3-Hydroxy-5-oxohexanoate + Acetyl-CoA <=> 3-Hydroxy-5-oxohexanoyl-CoA + Acetate (R07832, EC 2.8.3.8). Catalysed by acetate CoA/acetoacetate CoA-transferase alpha subunit: atoD (BAA_2359); acetate CoA/acetoacetate CoA-transferase beta subunit: BAA_2360.
* Benzamide <=> Benzoate. Benzamide + H2O <=> Benzoate + Ammonia (R05590, EC 3.5.1.4). Catalysed by amidase: BAA_1991, BAA_2138, BAA_2656.
* L-Fucose <=> L-Fucono-1,5-lactone. L-Fucose + NAD+ <=> L-Fucono-1,5-lactone + NADH + H+ (R08926, EC 1.1.1.122). Catalysed by D-threo-aldose 1-dehydrogenase: BAA_3496, BAA_5090.
* 1D-chiro-Inositol <=> 1-Keto-D-chiro-inositol. 1D-chiro-Inositol + NAD+ <=> 1-Keto-D-chiro-inositol + NADH + H+ (R09951, EC 1.1.1.369). Catalysed by myo-inositol 2-dehydrogenase / D-chiro-inositol 1-dehydrogenase: BAA_2567.
* Methanesulfonic acid <=> Sulfite. Methanesulfonic acid + Reduced FMN + Oxygen <=> FMN + Sulfite + H2O + Formaldehyde (R10206, EC 1.14.14.34, 1.14.14.5). Catalysed by alkanesulfonate monooxygenase: ssuD (BAA_2973).
* 3,24-Dioxocholest-4-en-26-oyl-CoA <=> 3-Oxochol-4-en-24-oyl-CoA. 3,24-Dioxocholest-4-en-26-oyl-CoA + CoA <=> 3-Oxochol-4-en-24-oyl-CoA + Propanoyl-CoA (R13467, EC 2.3.1.16). Catalysed by acetyl-CoA acyltransferase: BAA_5280.
* 3,22-Dioxochol-4-en-24-oyl-CoA <=> 3-Oxopregnene-20-carboxyl-CoA. 3,22-Dioxochol-4-en-24-oyl-CoA + CoA <=> 3-Oxopregnene-20-carboxyl-CoA + Acetyl-CoA (R13471, EC 2.3.1.16). Catalysed by acetyl-CoA acyltransferase: BAA_5280.
* 3-[(3aS,4S,5R,7aS)-5-Hydroxy-7a-methyl-1-oxooctahydro-1H-inden-4-yl]-3-oxopropanoyl-CoA <=> (3aS,4S,5R,7aS)-5-Hydroxy-7a-methyl-1-oxooctahydro-1H-indene-4-carboxyl-CoA + Acetyl-CoA. 3-[(3aS,4S,5R,7aS)-5-Hydroxy-7a-methyl-1-oxooctahydro-1H-inden-4-yl]-3-oxopropanoyl-CoA + CoA <=> (3aS,4S,5R,7aS)-5-Hydroxy-7a-methyl-1-oxooctahydro-1H-indene-4-carboxyl-CoA + Acetyl-CoA (R13479, EC 2.3.1.16). Catalysed by acetyl-CoA acyltransferase: BAA_5280.
* 9-Carboxy-6-methyl-3,7-dioxononanoyl-CoA <=> 7-Carboxy-4-methyl-5-oxoheptanoyl-CoA. 9-Carboxy-6-methyl-3,7-dioxononanoyl-CoA + CoA <=> 7-Carboxy-4-methyl-5-oxoheptanoyl-CoA + Acetyl-CoA (R13483, EC 2.3.1.16). Catalysed by acetyl-CoA acyltransferase: BAA_5280.

## Modules complete in this genome
* Pentose phosphate pathway (Pentose phosphate cycle) (M00004)
* Pentose phosphate pathway, oxidative phase, glucose-6P => ribulose-5P (M00006)
* Pentose phosphate pathway, non-oxidative phase, fructose-6P => ribose-5P (M00007)
* Phosphate acetyltransferase-acetate kinase pathway, acetyl-CoA => acetate (M00579)
* Methylcitrate cycle (M00982)
